Glutamate Metabolism in Escherichia coli str. K-12 substr. MG1655
Subsystem of reducedModel-iJO-EX_glc(e)-anaerobic (zakandrewking/optSwap), a genome-scale metabolic model of Escherichia coli str. K-12 substr. MG1655. It holds 5 reactions and 10 genes.

1. glutamine synthetase (GLNS), EC 6.3.1.2
   ATP + L-Glutamate + Ammonium => ADP + L-Glutamine + H+ + Phosphate  (cytosol)
   Genes: glnA or puuA

2. glutaminase (GLUN), EC 1.4.1.13, 1.4.7.1, 3.5.1.2
   L-Glutamine + H2O => L-Glutamate + Ammonium  (cytosol)
   Genes: pabB or glsA or glsB

3. Glutamate Decarboxylase (GLUDC), EC 4.1.1.15
   L-Glutamate + H+ => 4-Aminobutanoate + CO2  (cytosol)
   Genes: gadA or gadB

4. glutamate dehydrogenase (NADP) (GLUDy), EC 1.4.1.13, 1.4.1.3, 1.4.1.4
   L-Glutamate + H2O + Nicotinamide adenine dinucleotide phosphate <=> 2-Oxoglutarate + H+ + Nicotinamide adenine dinucleotide phosphate - reduced + Ammonium  (cytosol)
   Genes: gdhA

5. glutamate synthase (NADPH) (GLUSy), EC 1.4.1.13
   2-Oxoglutarate + L-Glutamine + H+ + Nicotinamide adenine dinucleotide phosphate - reduced => 2 L-Glutamate + Nicotinamide adenine dinucleotide phosphate  (cytosol)
   Genes: gltB and gltD